Nitrotoluene degradation in Helicobacter pylori 26695
Subsystem of 85962.8 (emmamglass/PATHGENN), a genome-scale metabolic model of Helicobacter pylori 26695. It holds 3 reactions and 2 genes.
The model file names no subsystems; reactions are grouped by the subsystem or pathway that their identifiers have in BiGG, VMH, KEGG or MetaCyc, so a group may be only a fragment of its pathway.
The model names genes by KEGG entries, such as hpq:hp2017_09382. These are probably homologs, not this organism's own genes.

reaction | equation | compartment | EC | gene rule | PMID
rxn07804 | Trinitrotoluene + 2 NADPH + 2 H+ <-> 4-Hydroxylamino-2,6-dinitrotoluene + H2O + 2 NADP | cytosol | 1.-.-.- | hpq:hp2017_09382 or mrs:Murru_2698 | -
rxn07807 | 2 NADH + 2 H+ + Trinitrotoluene <-> H2O + 2 NAD + 4-Hydroxylamino-2,6-dinitrotoluene | cytosol | 1.-.-.- | hpq:hp2017_09382 or mrs:Murru_2698 | -
rxn07832 | 2 NADH + 2 H+ + Trinitrotoluene <-> 2-Hydroxylamino-4,6-dinitrotoluene + H2O + 2 NAD | cytosol | 1.-.-.- | hpq:hp2017_09382 or mrs:Murru_2698 | -

Genes: hpq:hp2017_09382, mrs:Murru_2698